# Metabolic pathways - Stereum hirsutum (part 7 of 9)
KEGG pathway shs01100
Organism: Stereum hirsutum (Eukaryotes > Fungi > Basidiomycetes > Agaricomycetes)
The steps and any description are KEGG's general ones. This genome's genes are matched to them by orthology.

[Further reactions]
- 2-(alpha-Hydroxypropyl)thiamine diphosphate <=> Enzyme N6-(S-propyldihydrolipoyl)lysine. 2-(alpha-Hydroxypropyl)thiamine diphosphate + Enzyme N6-(lipoyl)lysine <=> Enzyme N6-(S-propyldihydrolipoyl)lysine + Thiamin diphosphate (R10997, EC 1.2.4.4). Catalysed by 2-oxoisovalerate dehydrogenase E1 component subunit alpha: STEHIDRAFT_169093; 2-oxoisovalerate dehydrogenase E1 component subunit beta: STEHIDRAFT_52448.
- (S)-3-Methyl-2-oxopentanoic acid <=> [Dihydrolipoyllysine-residue (2-methylpropanoyl)transferase] S-(2-methylbutanoyl)dihydrolipoyllysine. (S)-3-Methyl-2-oxopentanoic acid + Enzyme N6-(lipoyl)lysine <=> [Dihydrolipoyllysine-residue (2-methylpropanoyl)transferase] S-(2-methylbutanoyl)dihydrolipoyllysine + CO2 (R04225, EC 1.2.4.4). Catalysed by 2-oxoisovalerate dehydrogenase E1 component subunit alpha: STEHIDRAFT_169093; 2-oxoisovalerate dehydrogenase E1 component subunit beta: STEHIDRAFT_52448.
- (S)-2-Methylbutanoyl-CoA <=> [Dihydrolipoyllysine-residue (2-methylpropanoyl)transferase] S-(2-methylbutanoyl)dihydrolipoyllysine. (S)-2-Methylbutanoyl-CoA + Enzyme N6-(dihydrolipoyl)lysine <=> CoA + [Dihydrolipoyllysine-residue (2-methylpropanoyl)transferase] S-(2-methylbutanoyl)dihydrolipoyllysine (R03174, EC 2.3.1.168). Catalysed by 2-oxoisovalerate dehydrogenase E2 component (dihydrolipoyl transacylase): STEHIDRAFT_70267.
- D-Fructose <=> D-Fructose 6-phosphate. ATP + D-Fructose <=> ADP + D-Fructose 6-phosphate (R00760, EC 2.7.1.1). Catalysed by hexokinase: STEHIDRAFT_146237, STEHIDRAFT_146600.
- D-Fructose 1-phosphate <=> Glycerone phosphate. D-Fructose 1-phosphate <=> Glycerone phosphate + D-Glyceraldehyde (R02568, EC 4.1.2.13). Catalysed by fructose-bisphosphate aldolase, class I: STEHIDRAFT_58340; fructose-bisphosphate aldolase, class II: STEHIDRAFT_131721, STEHIDRAFT_168130.
- alpha-D-Glucose <=> beta-D-Glucose (R01602, EC 5.1.3.3). Catalysed by aldose 1-epimerase: STEHIDRAFT_121220, STEHIDRAFT_49746, STEHIDRAFT_88884.
- beta-D-Glucose <=> beta-D-Glucose 6-phosphate. ATP + beta-D-Glucose <=> ADP + beta-D-Glucose 6-phosphate (R01600, EC 2.7.1.1). Catalysed by hexokinase: STEHIDRAFT_146237, STEHIDRAFT_146600.
- alpha-D-Glucose <=> Dextrin. Dextrin + H2O <=> D-Glucose + Dextrin (R01791, EC 3.2.1.3). Catalysed by glucoamylase: STEHIDRAFT_123978, STEHIDRAFT_58599.
- CMP <=> Cytidine. CMP + H2O <=> Cytidine + Orthophosphate (R00511, EC 3.1.3.5). Catalysed by 5'-nucleotidase: STEHIDRAFT_65066; 5'/3'-nucleotidase: STEHIDRAFT_162418, STEHIDRAFT_97740.
- Cytidine <=> Uridine. Cytidine + H2O <=> Uridine + Ammonia (R01878, EC 3.5.4.5). Catalysed by cytidine deaminase: STEHIDRAFT_172577.
- Uridine <=> Uracil. Uridine + H2O <=> Uracil + D-Ribose (R01080, EC 3.2.2.3). Catalysed by uridine nucleosidase: STEHIDRAFT_155332.
- Uracil <=> Cytosine. Cytosine + H2O <=> Uracil + Ammonia (R00974, EC 3.5.4.1). Catalysed by cytosine/creatinine deaminase: STEHIDRAFT_63832.
- CMP <=> Cytidine. ATP + Cytidine <=> ADP + CMP (R00513, EC 2.7.1.48). Catalysed by uridine kinase: STEHIDRAFT_49317.
- CMP <=> Cytidine. UTP + Cytidine <=> UDP + CMP (R00516). Catalysed by uridine kinase: STEHIDRAFT_49317.
- CMP <=> Cytidine. GTP + Cytidine <=> GDP + CMP (R00517, EC 2.7.1.48). Catalysed by uridine kinase: STEHIDRAFT_49317.
- CMP <=> Cytidine. dATP + Cytidine <=> dADP + CMP (R01548). Catalysed by uridine kinase: STEHIDRAFT_49317.
- CMP <=> Cytidine. dGTP + Cytidine <=> dGDP + CMP (R02091). Catalysed by uridine kinase: STEHIDRAFT_49317.
- CMP <=> Cytidine. dCTP + Cytidine <=> dCDP + CMP (R02371). Catalysed by uridine kinase: STEHIDRAFT_49317.
- CMP <=> Cytidine. dUTP + Cytidine <=> dUDP + CMP (R02372). Catalysed by uridine kinase: STEHIDRAFT_49317.
- CTP <=> CDP. CTP + H2O <=> CDP + Orthophosphate (R00569, EC 3.6.1.5). Catalysed by Golgi apyrase: STEHIDRAFT_42442.
- CDP <=> CMP. ATP + CMP <=> ADP + CDP (R00512, EC 2.7.4.14). Catalysed by UMP-CMP kinase: STEHIDRAFT_85028.
- CDP <=> CMP. CDP + H2O <=> CMP + Orthophosphate (R00514, EC 3.6.1.5). Catalysed by Golgi apyrase: STEHIDRAFT_42442.
- UTP <=> UDP. UTP + H2O <=> UDP + Orthophosphate (R00159, EC 3.6.1.5). Catalysed by Golgi apyrase: STEHIDRAFT_42442.
- dUDP <=> dUMP. ATP + dUMP <=> ADP + dUDP (R02098, EC 2.7.4.9). Catalysed by dTMP kinase: STEHIDRAFT_105474.
- dUMP <=> dCMP. dCMP + H2O <=> dUMP + Ammonia (R01663, EC 3.5.4.12). Catalysed by dCMP deaminase: STEHIDRAFT_46902.
- D-Proline <=> 1-Pyrroline-2-carboxylate. D-Proline + Oxygen <=> 1-Pyrroline-2-carboxylate + Hydrogen peroxide (R02894, EC 1.4.3.3). Catalysed by D-amino-acid oxidase: STEHIDRAFT_127642, STEHIDRAFT_161404, STEHIDRAFT_68352.
- Cadaverine <=> 5-Aminopentanal. Cadaverine + H2O + Oxygen <=> 5-Aminopentanal + Ammonia + Hydrogen peroxide (R06740, EC 1.4.3.21). Catalysed by primary-amine oxidase: STEHIDRAFT_132379, STEHIDRAFT_169602.
- (S)-2,3,4,5-Tetrahydropyridine-2-carboxylate <=> L-Pipecolate. L-Pipecolate + Oxygen <=> (S)-2,3,4,5-Tetrahydropyridine-2-carboxylate + Hydrogen peroxide (R02204, EC 1.5.3.7). Catalysed by sarcosine oxidase / L-pipecolate oxidase: STEHIDRAFT_120062, STEHIDRAFT_169783, STEHIDRAFT_169898, STEHIDRAFT_60790.
- D-Serine <=> Pyruvate. D-Serine <=> Pyruvate + Ammonia (R00221, EC 4.3.1.18). Catalysed by D-serine ammonia-lyase: STEHIDRAFT_149030.
- L-Serine <=> Dehydroalanine. L-Serine <=> Dehydroalanine + H2O (R00590, EC 4.3.1.17). Catalysed by L-serine/L-threonine ammonia-lyase: STEHIDRAFT_88960, STEHIDRAFT_93502.
- L-Serine <=> L-Cysteine. L-Serine + Hydrogen sulfide <=> L-Cysteine + H2O (R00891, EC 4.2.1.22). Catalysed by cystathionine beta-synthase: STEHIDRAFT_121688, STEHIDRAFT_121689.
- L-Serine <=> 5,10-Methylenetetrahydromethanopterin. L-Serine + 5,6,7,8-Tetrahydromethanopterin <=> 5,10-Methylenetetrahydromethanopterin + Glycine + H2O (R09099, EC 2.1.2.1). Catalysed by glycine hydroxymethyltransferase: STEHIDRAFT_171606.
- UDP-N-acetyl-alpha-D-glucosamine <=> Chitin. UDP-N-acetyl-alpha-D-glucosamine + Chitin <=> UDP + Chitin (R02335, EC 2.4.1.16). Catalysed by chitin synthase: STEHIDRAFT_120278, STEHIDRAFT_123948, STEHIDRAFT_167412, STEHIDRAFT_167986, STEHIDRAFT_58134, STEHIDRAFT_63761, STEHIDRAFT_83837, STEHIDRAFT_86566, STEHIDRAFT_92496.
- Chitin <=> N-Acetyl-D-glucosamine. Chitin + H2O <=> N-Acetyl-D-glucosamine + Chitin (R01206, EC 3.2.1.14). Catalysed by chitinase: STEHIDRAFT_123883, STEHIDRAFT_124085, STEHIDRAFT_133662, STEHIDRAFT_136130, STEHIDRAFT_152300, STEHIDRAFT_159752, STEHIDRAFT_49482, STEHIDRAFT_51545, STEHIDRAFT_54633, STEHIDRAFT_66337, STEHIDRAFT_69091, STEHIDRAFT_83148, STEHIDRAFT_85367, STEHIDRAFT_91437, STEHIDRAFT_91769, STEHIDRAFT_97418.
- Chitin <=> Chitosan. Chitin + n H2O <=> Chitosan + n Acetate (R02333, EC 3.5.1.41). Catalysed by chitin deacetylase: STEHIDRAFT_99341.
- Chitosan <=> D-Glucosaminide. Chitosan + H2O <=> D-Glucosaminide + Chitosan (R02833, EC 3.2.1.132). Catalysed by chitosanase: STEHIDRAFT_112437.
- Chitin <=> Chitobiose. Chitin + H2O <=> Chitobiose + Chitin (R02334, EC 3.2.1.14). Catalysed by chitinase: STEHIDRAFT_123883, STEHIDRAFT_124085, STEHIDRAFT_133662, STEHIDRAFT_136130, STEHIDRAFT_152300, STEHIDRAFT_159752, STEHIDRAFT_49482, STEHIDRAFT_51545, STEHIDRAFT_54633, STEHIDRAFT_66337, STEHIDRAFT_69091, STEHIDRAFT_83148, STEHIDRAFT_85367, STEHIDRAFT_91437, STEHIDRAFT_91769, STEHIDRAFT_97418.
- Chitobiose <=> N-Acetyl-D-glucosamine. Chitobiose + H2O <=> 2 N-Acetyl-D-glucosamine (R00022, EC 3.2.1.52). Catalysed by beta-N-acetylhexosaminidase: STEHIDRAFT_162964; hexosaminidase: STEHIDRAFT_122129, STEHIDRAFT_164828, STEHIDRAFT_55790, STEHIDRAFT_98572.
- Uroporphyrinogen I <=> Coproporphyrinogen I. Uroporphyrinogen I <=> Coproporphyrinogen I + 4 CO2 (R04972, EC 4.1.1.37). Catalysed by uroporphyrinogen decarboxylase: STEHIDRAFT_80910.
- Heme <=> Cytochrome c. Cytochrome c <=> Apocytochrome c + Heme (R02480, EC 4.4.1.17). Catalysed by cytochrome c heme-lyase: STEHIDRAFT_166440, STEHIDRAFT_79252.
- Heme <=> Heme O. Heme + H2O + trans,trans-Farnesyl diphosphate <=> Heme O + Diphosphate (R07411, EC 2.5.1.141). Catalysed by heme o synthase: STEHIDRAFT_90729.
- Heme <=> Biliverdin. Heme + 6 Reduced ferredoxin + 3 Oxygen + 6 H+ <=> Biliverdin + Fe2+ + CO + 6 Oxidized ferredoxin + 3 H2O (R11579, EC 1.14.15.20). Catalysed by heme oxygenase (biliverdin-producing, ferredoxin): STEHIDRAFT_157501.
- Hydroxyproline <=> L-1-Pyrroline-3-hydroxy-5-carboxylate. Hydroxyproline + NAD+ <=> L-1-Pyrroline-3-hydroxy-5-carboxylate + NADH + H+ (R03291, EC 1.5.1.2). Catalysed by pyrroline-5-carboxylate reductase: STEHIDRAFT_145113.
- Hydroxyproline <=> L-1-Pyrroline-3-hydroxy-5-carboxylate. Hydroxyproline + NADP+ <=> L-1-Pyrroline-3-hydroxy-5-carboxylate + NADPH + H+ (R03293, EC 1.5.1.2). Catalysed by pyrroline-5-carboxylate reductase: STEHIDRAFT_145113.
- alpha-D-Ribose 1-phosphate <=> D-Ribose 5-phosphate (R01057, EC 5.4.2.2). Catalysed by phosphoglucomutase: STEHIDRAFT_168706.
- UMP <=> Uridine. UMP + H2O <=> Uridine + Orthophosphate (R00963, EC 3.1.3.5). Catalysed by 5'-nucleotidase: STEHIDRAFT_65066; 5'/3'-nucleotidase: STEHIDRAFT_162418, STEHIDRAFT_97740.
- UMP <=> Uracil. UMP + Diphosphate <=> Uracil + 5-Phospho-alpha-D-ribose 1-diphosphate (R00966, EC 2.4.2.9). Catalysed by uracil phosphoribosyltransferase: STEHIDRAFT_140092, STEHIDRAFT_55194.
- UMP <=> Uridine. UTP + Uridine <=> UDP + UMP (R00967). Catalysed by uridine kinase: STEHIDRAFT_49317.
- UMP <=> Uridine. GTP + Uridine <=> GDP + UMP (R00968, EC 2.7.1.48). Catalysed by uridine kinase: STEHIDRAFT_49317.
- UMP <=> Uridine. ITP + Uridine <=> IDP + UMP (R00970). Catalysed by uridine kinase: STEHIDRAFT_49317.
- UMP <=> Uridine. dGTP + Uridine <=> dGDP + UMP (R01880). Catalysed by uridine kinase: STEHIDRAFT_49317.
- UMP <=> Uridine. dTTP + Uridine <=> dTDP + UMP (R02097). Catalysed by uridine kinase: STEHIDRAFT_49317.
- UMP <=> Uridine. dCTP + Uridine <=> dCDP + UMP (R02327). Catalysed by uridine kinase: STEHIDRAFT_49317.
- UMP <=> Uridine. dUTP + Uridine <=> dUDP + UMP (R02332). Catalysed by uridine kinase: STEHIDRAFT_49317.
- Riboflavin <=> FMN. FMN + H2O <=> Riboflavin + Orthophosphate (R00548, EC 3.1.3.2). Catalysed by acid phosphatase: STEHIDRAFT_153579, STEHIDRAFT_169330, STEHIDRAFT_65441; low molecular weight phosphotyrosine protein phosphatase: STEHIDRAFT_117231; lysosomal acid phosphatase: STEHIDRAFT_86958.
- Thiamin diphosphate <=> Thiamin triphosphate. Thiamin diphosphate + ADP <=> Thiamin triphosphate + AMP (R11319, EC 2.7.4.3). Catalysed by adenylate kinase: STEHIDRAFT_102961.
- 1-Phosphatidyl-D-myo-inositol <=> Inositol 1-phosphate. 1-Phosphatidyl-D-myo-inositol + H2O <=> Inositol 1-phosphate + 1,2-Diacyl-sn-glycerol (R03332, EC 3.1.4.11, 4.6.1.13). Catalysed by 1-phosphatidylinositol phosphodiesterase: STEHIDRAFT_102395, STEHIDRAFT_52122; phosphatidylinositol phospholipase C, delta: STEHIDRAFT_146709, STEHIDRAFT_99869.
- Inositol 1-phosphate <=> myo-Inositol. Inositol 1-phosphate + H2O <=> myo-Inositol + Orthophosphate (R01185, EC 3.1.3.25). Catalysed by myo-inositol-1(or 4)-monophosphatase: STEHIDRAFT_141080.
- myo-Inositol + CDP-diacylglycerol <=> 1-Phosphatidyl-D-myo-inositol. CDP-diacylglycerol + myo-Inositol <=> CMP + 1-Phosphatidyl-D-myo-inositol (R01802, EC 2.7.8.11). Catalysed by CDP-diacylglycerol--inositol 3-phosphatidyltransferase: STEHIDRAFT_119206.
- 1-Phosphatidyl-D-myo-inositol <=> 1-Phosphatidyl-1D-myo-inositol 3-phosphate. ATP + 1-Phosphatidyl-D-myo-inositol <=> ADP + 1-Phosphatidyl-1D-myo-inositol 3-phosphate (R03362, EC 2.7.1.137). Catalysed by phosphatidylinositol 3-kinase: STEHIDRAFT_97144.
- 1-Phosphatidyl-D-myo-inositol <=> 1-Phosphatidyl-1D-myo-inositol 3-phosphate. 1-Phosphatidyl-1D-myo-inositol 3-phosphate + H2O <=> 1-Phosphatidyl-D-myo-inositol + Orthophosphate (R03363, EC 3.1.3.67). Catalysed by phosphatidylinositol-3,4,5-trisphosphate 3-phosphatase and dual-specificity protein phosphatase PTEN: STEHIDRAFT_171685.
- 1-Phosphatidyl-D-myo-inositol <=> 1-Phosphatidyl-1D-myo-inositol 4-phosphate. 1-Phosphatidyl-1D-myo-inositol 4-phosphate + H2O <=> 1-Phosphatidyl-D-myo-inositol + Orthophosphate (R11680, EC 3.1.3.-). Catalysed by phosphatidylinositol 4-phosphatase: STEHIDRAFT_149001; phosphatidylinositol 4-phosphatase: STEHIDRAFT_166235.
- 1-Phosphatidyl-1D-myo-inositol 4-phosphate <=> 1-Phosphatidyl-D-myo-inositol 4,5-bisphosphate. 1-Phosphatidyl-D-myo-inositol 4,5-bisphosphate + H2O <=> 1-Phosphatidyl-1D-myo-inositol 4-phosphate + Orthophosphate (R04404, EC 3.1.3.36). Catalysed by inositol polyphosphate 5-phosphatase INPP5B/F: STEHIDRAFT_117834; synaptojanin: STEHIDRAFT_76602.
- (GlcN)1 (Ino(acyl)-P)1 (Man)4 (EtN)1 (P)1 <=> (GlcN)1 (Ino(acyl)-P)1 (Man)4 (EtN)2 (P)2. Phosphatidylethanolamine + G00140 <=> 1,2-Diacyl-sn-glycerol + G00141 (R05923, EC 2.7.-.-). Catalysed by GPI ethanolamine phosphate transferase 2/3 subunit F: STEHIDRAFT_167945; GPI ethanolamine phosphate transferase 3 subunit O: STEHIDRAFT_81447.
- (GlcN)1 (Ino(acyl)-P)1 (Man)4 (EtN)2 (P)2 <=> (GlcN)1 (Ino(acyl)-P)1 (Man)4 (EtN)3 (P)3. Phosphatidylethanolamine + G00141 <=> 1,2-Diacyl-sn-glycerol + G00151 (R05924, EC 2.7.-.-). Catalysed by GPI ethanolamine phosphate transferase 2/3 subunit F: STEHIDRAFT_167945.
- Menaquinone <=> Menaquinol. Menaquinone + H+ + NADH <=> Menaquinol + NAD+ (R02964, EC 1.6.5.2). Catalysed by NAD(P)H dehydrogenase (quinone): STEHIDRAFT_96854.
- 4-Hydroxybenzoate <=> Benzoate. Benzoate + [Reduced NADPH---hemoprotein reductase] + Oxygen <=> 4-Hydroxybenzoate + [Oxidized NADPH---hemoprotein reductase] + H2O (R01295, EC 1.14.14.92). Catalysed by benzoate 4-monooxygenase: STEHIDRAFT_94174.
- 2-Polyprenyl-6-methoxyphenol <=> 2-Polyprenyl-6-methoxy-1,4-benzoquinone. 2-Polyprenyl-6-methoxyphenol + Oxygen <=> 2-Polyprenyl-6-methoxy-1,4-benzoquinone + H2O (R08773, EC 1.14.13.-). Catalysed by 4-hydroxy-3-polyprenylbenzoate 5-hydroxylase / 2-methoxy-6-polyprenylphenol 4-hydroxylase: STEHIDRAFT_121516.
- 2-Polyprenyl-6-methoxy-1,4-benzoquinone <=> 2-Polyprenyl-3-methyl-6-methoxy-1,4-benzoquinone. 2-Polyprenyl-6-methoxy-1,4-benzoquinone + S-Adenosyl-L-methionine <=> 2-Polyprenyl-3-methyl-6-methoxy-1,4-benzoquinone + S-Adenosyl-L-homocysteine (R08774). Catalysed by 2-methoxy-6-polyprenyl-1,4-benzoquinol methylase: STEHIDRAFT_125200.
- L-Homocysteine <=> L-Methionine. S-Methyl-L-methionine + L-Homocysteine <=> 2 L-Methionine (R11063, EC 2.1.1.10). Catalysed by homocysteine S-methyltransferase: STEHIDRAFT_160492.
- Sucrose <=> D-Glucose + D-Fructose. Sucrose + H2O <=> D-Fructose + D-Glucose (R00801, EC 3.2.1.20, 3.2.1.26). Catalysed by alpha-glucosidase: STEHIDRAFT_116940, STEHIDRAFT_124507, STEHIDRAFT_133084, STEHIDRAFT_151169, STEHIDRAFT_70216; beta-fructofuranosidase: STEHIDRAFT_54879.
- alpha,alpha-Trehalose <=> D-Glucose. alpha,alpha-Trehalose + H2O <=> 2 D-Glucose (R00010, EC 3.2.1.28). Catalysed by alpha,alpha-trehalase: STEHIDRAFT_118450, STEHIDRAFT_147661.
- UDP-glucose <=> alpha,alpha'-Trehalose 6-phosphate. UDP-glucose + alpha-D-Glucose 6-phosphate <=> UDP + alpha,alpha'-Trehalose 6-phosphate (R02737, EC 2.4.1.15). Catalysed by trehalose 6-phosphate synthase: STEHIDRAFT_48378; trehalose 6-phosphate synthase/phosphatase: STEHIDRAFT_145792.
- alpha,alpha'-Trehalose 6-phosphate <=> alpha,alpha-Trehalose. alpha,alpha'-Trehalose 6-phosphate + H2O <=> alpha,alpha-Trehalose + Orthophosphate (R02778, EC 3.1.3.12). Catalysed by trehalose 6-phosphate synthase/phosphatase: STEHIDRAFT_145792.
- Cellulose <=> Cellobiose. Cellulose + H2O <=> Cellulose + Cellobiose (R02886, EC 3.2.1.91). Catalysed by cellulose 1,4-beta-cellobiosidase: STEHIDRAFT_133015, STEHIDRAFT_142236, STEHIDRAFT_148616; cellulose 1,4-beta-cellobiosidase: STEHIDRAFT_92249.
- Cellobiose <=> D-Glucose. Cellobiose + H2O <=> 2 D-Glucose (R00306, EC 3.2.1.21). Catalysed by beta-glucosidase: STEHIDRAFT_101555, STEHIDRAFT_103145, STEHIDRAFT_103421, STEHIDRAFT_119613, STEHIDRAFT_120208, STEHIDRAFT_122282, STEHIDRAFT_124824, STEHIDRAFT_144289, STEHIDRAFT_75568, STEHIDRAFT_94862.
- Cellulose <=> Cellodextrin. Cellulose + H2O <=> Cellulose + Cellodextrin (R11307, EC 3.2.1.4). Catalysed by endoglucanase: STEHIDRAFT_182854, STEHIDRAFT_182867, STEHIDRAFT_65746, STEHIDRAFT_95103.
- Cellodextrin <=> Cellobiose. Cellodextrin + (n-2) H2O <=> (n-2) D-Glucose + Cellobiose (R02887, EC 3.2.1.21). Catalysed by beta-glucosidase: STEHIDRAFT_101555, STEHIDRAFT_103145, STEHIDRAFT_103421, STEHIDRAFT_119613, STEHIDRAFT_120208, STEHIDRAFT_122282, STEHIDRAFT_124824, STEHIDRAFT_144289, STEHIDRAFT_75568, STEHIDRAFT_94862.
- Cellodextrin <=> Cellobiose (R11308, EC 3.2.1.4, 3.2.1.91). Catalysed by endoglucanase: STEHIDRAFT_182854, STEHIDRAFT_182867, STEHIDRAFT_65746, STEHIDRAFT_95103; cellulose 1,4-beta-cellobiosidase: STEHIDRAFT_133015, STEHIDRAFT_142236, STEHIDRAFT_148616; cellulose 1,4-beta-cellobiosidase: STEHIDRAFT_92249.
- UDP-glucose <=> 1,3-beta-D-Glucan. UDP-glucose + 1,3-beta-D-Glucan <=> UDP + 1,3-beta-D-Glucan (R03118, EC 2.4.1.34). Catalysed by 1,3-beta-glucan synthase: STEHIDRAFT_74453, STEHIDRAFT_78309.
- 1,3-beta-D-Glucan <=> D-Glucose. 1,3-beta-D-Glucan + H2O <=> D-Glucose + 1,3-beta-D-Glucan (R00308, EC 3.2.1.58). Catalysed by glucan 1,3-beta-glucosidase: STEHIDRAFT_101900, STEHIDRAFT_102580, STEHIDRAFT_118165, STEHIDRAFT_118266, STEHIDRAFT_153781, STEHIDRAFT_52158, STEHIDRAFT_67879, STEHIDRAFT_89113.
- beta-D-Glucoside <=> D-Glucose. beta-D-Glucoside + H2O <=> D-Glucose + ROH (R03527, EC 3.2.1.21). Catalysed by beta-glucosidase: STEHIDRAFT_101555, STEHIDRAFT_103145, STEHIDRAFT_103421, STEHIDRAFT_119613, STEHIDRAFT_120208, STEHIDRAFT_122282, STEHIDRAFT_124824, STEHIDRAFT_144289, STEHIDRAFT_75568, STEHIDRAFT_94862.
- D-Glucuronolactone <=> D-Glucarate. D-Glucuronolactone + NAD+ + 2 H2O <=> D-Glucarate + NADH + H+ (R02957, EC 1.2.1.3). Catalysed by aldehyde dehydrogenase (NAD+): STEHIDRAFT_103192, STEHIDRAFT_119720, STEHIDRAFT_123352, STEHIDRAFT_133507, STEHIDRAFT_143336, STEHIDRAFT_151090, STEHIDRAFT_164213, STEHIDRAFT_171478, STEHIDRAFT_88388, STEHIDRAFT_95865; aldehyde dehydrogenase family 7 member A1: STEHIDRAFT_120958.
- L-Xylulose <=> L-Arabitol. L-Arabitol + NAD+ <=> L-Xylulose + NADH + H+ (R01903, EC 1.1.1.12). Catalysed by L-arabinitol 4-dehydrogenase: STEHIDRAFT_124430.
- O-Succinyl-L-homoserine <=> 2-Oxobutanoate. O-Succinyl-L-homoserine + H2O <=> 2-Oxobutanoate + Succinate + Ammonia (R00999, EC 2.5.1.48). Catalysed by cystathionine gamma-synthase: STEHIDRAFT_104336, STEHIDRAFT_145989, STEHIDRAFT_47912, STEHIDRAFT_75747, STEHIDRAFT_95871.
- O-Succinyl-L-homoserine <=> L-Homocysteine. O-Succinyl-L-homoserine + Hydrogen sulfide <=> L-Homocysteine + Succinate (R01288, EC 2.5.1.48). Catalysed by cystathionine gamma-synthase: STEHIDRAFT_104336, STEHIDRAFT_145989, STEHIDRAFT_47912, STEHIDRAFT_75747, STEHIDRAFT_95871.
- Indole-3-acetaldehyde <=> Indole-3-acetate. Indole-3-acetaldehyde + NAD+ + H2O <=> Indole-3-acetate + NADH + H+ (R02678, EC 1.2.1.3). Catalysed by aldehyde dehydrogenase (NAD+): STEHIDRAFT_103192, STEHIDRAFT_119720, STEHIDRAFT_123352, STEHIDRAFT_133507, STEHIDRAFT_143336, STEHIDRAFT_151090, STEHIDRAFT_164213, STEHIDRAFT_171478, STEHIDRAFT_88388, STEHIDRAFT_95865; aldehyde dehydrogenase family 7 member A1: STEHIDRAFT_120958.
- (Indol-3-yl)acetamide <=> Indole-3-acetate. (Indol-3-yl)acetamide + H2O <=> Indole-3-acetate + Ammonia (R03096, EC 3.5.1.4). Catalysed by amidase: STEHIDRAFT_110482, STEHIDRAFT_127264, STEHIDRAFT_149861, STEHIDRAFT_161610, STEHIDRAFT_59868, STEHIDRAFT_83852, STEHIDRAFT_98529.
- L-Tryptophan <=> Indolepyruvate. L-Tryptophan + 2-Oxoglutarate <=> Indolepyruvate + L-Glutamate (R00684, EC 2.6.1.27). Catalysed by tryptophan aminotransferase: STEHIDRAFT_137204, STEHIDRAFT_58581.
- L-Formylkynurenine <=> Formylanthranilate. L-Formylkynurenine + H2O <=> Formylanthranilate + L-Alanine (R03936, EC 3.7.1.3). Catalysed by kynureninase: STEHIDRAFT_92910.
- Anthranilate <=> L-Kynurenine. L-Kynurenine + H2O <=> Anthranilate + L-Alanine (R00987, EC 3.7.1.3). Catalysed by kynureninase: STEHIDRAFT_92910.
- L-Kynurenine <=> 4-(2-Aminophenyl)-2,4-dioxobutanoate. L-Kynurenine + 2-Oxoglutarate <=> 4-(2-Aminophenyl)-2,4-dioxobutanoate + L-Glutamate (R01956, EC 2.6.1.7). Catalysed by kynurenine aminotransferase: STEHIDRAFT_54103.
- 3-Hydroxyanthranilate <=> Cinnavalininate. 2 3-Hydroxyanthranilate + 4 Oxygen <=> Cinnavalininate + 2 Superoxide + 2 Hydrogen peroxide + 2 H+ (R02670, EC 1.11.1.6). Catalysed by catalase: STEHIDRAFT_101736, STEHIDRAFT_148665, STEHIDRAFT_80711.
- Nicotinate D-ribonucleotide <=> Nicotinate. Nicotinate D-ribonucleotide + Diphosphate + ADP + Orthophosphate <=> Nicotinate + 5-Phospho-alpha-D-ribose 1-diphosphate + ATP + H2O + H+ (R01724, EC 6.3.4.21). Catalysed by nicotinate phosphoribosyltransferase: STEHIDRAFT_91044.
- Nicotinate D-ribonucleotide <=> Deamino-NAD+. Deamino-NAD+ + H2O <=> AMP + Nicotinate D-ribonucleotide (R03004, EC 3.6.1.22). Catalysed by NAD+ diphosphatase: STEHIDRAFT_171016.
- Nicotinate D-ribonucleotide <=> Nicotinate D-ribonucleoside. Nicotinate D-ribonucleotide + H2O <=> Nicotinate D-ribonucleoside + Orthophosphate (R03346, EC 3.1.3.5, 3.1.3.-). Catalysed by 5'-nucleotidase: STEHIDRAFT_65066; 5'/3'-nucleotidase: STEHIDRAFT_162418, STEHIDRAFT_97740; pyrimidine and pyridine-specific 5'-nucleotidase: STEHIDRAFT_167633, STEHIDRAFT_69189.
- Nicotinate D-ribonucleoside <=> Nicotinate. Nicotinate D-ribonucleoside + Orthophosphate <=> Nicotinate + alpha-D-Ribose 1-phosphate + H+ (R02295, EC 2.4.2.1). Catalysed by purine-nucleoside phosphorylase: STEHIDRAFT_130799.
- Nicotinate D-ribonucleoside <=> Nicotinate. Nicotinate D-ribonucleoside + H2O <=> Nicotinate + D-Ribose (R10046, EC 3.2.2.3). Catalysed by uridine nucleosidase: STEHIDRAFT_155332.
- Nicotinate D-ribonucleotide <=> Nicotinate D-ribonucleoside. Nicotinate D-ribonucleotide + ADP <=> Nicotinate D-ribonucleoside + ATP (R03347, EC 2.7.1.173). Catalysed by nicotinamide/nicotinate riboside kinase: STEHIDRAFT_87907.
- NAD+ <=> NADP+. ATP + NAD+ <=> ADP + NADP+ (R00104, EC 2.7.1.23). Catalysed by NAD+ kinase: STEHIDRAFT_64433.
- NAD+ <=> Nicotinamide. NAD+ + Histone N6-acetyl-L-lysine + H2O <=> Nicotinamide + Histone-L-lysine + O-Acetyl-ADP-ribose + H+ (R10633, EC 2.3.1.286). Catalysed by NAD-dependent protein deacetylase SIR2: STEHIDRAFT_104072, STEHIDRAFT_47224; NAD-dependent protein deacetylase/lipoamidase sirtuin 4: STEHIDRAFT_168710; NAD-dependent protein deacetylase sirtuin 5: STEHIDRAFT_138639.
- NAD+ <=> Nicotinamide. NAD+ + Protein N6-acetyl-L-lysine + H2O <=> Nicotinamide + Protein lysine + O-Acetyl-ADP-ribose + H+ (R10634, EC 2.3.1.286). Catalysed by NAD-dependent protein deacetylase SIR2: STEHIDRAFT_104072, STEHIDRAFT_47224; NAD-dependent protein deacetylase/lipoamidase sirtuin 4: STEHIDRAFT_168710; NAD-dependent protein deacetylase sirtuin 5: STEHIDRAFT_138639.
- NAD+ <=> NADP+. NADPH + NAD+ + H+ <=> NADP+ + NADH + H+ (R13176, EC 7.1.1.1). Catalysed by proton-translocating NAD(P)+ transhydrogenase: STEHIDRAFT_119340.
- dGDP <=> dGTP. dGTP + Pyruvate <=> dGDP + Phosphoenolpyruvate (R01858, EC 2.7.1.40). Catalysed by pyruvate kinase: STEHIDRAFT_90006.
- dGDP <=> dGMP. ATP + dGMP <=> ADP + dGDP (R02090, EC 2.7.4.8). Catalysed by guanylate kinase: STEHIDRAFT_156914.
- dCDP <=> dCMP. ATP + dCMP <=> ADP + dCDP (R01665, EC 2.7.4.14). Catalysed by UMP-CMP kinase: STEHIDRAFT_85028.
- Links Enzyme N6-(lipoyl)lysine + 4-Methyl-2-oxopentanoate and [Dihydrolipoyllysine-residue (2-methylpropanoyl)transferase] S-(3-methylbutanoyl)dihydrolipoyllysine. 4-Methyl-2-oxopentanoate + Enzyme N6-(lipoyl)lysine <=> [Dihydrolipoyllysine-residue (2-methylpropanoyl)transferase] S-(3-methylbutanoyl)dihydrolipoyllysine + CO2 (R01702, EC 1.2.4.4). Catalysed by 2-oxoisovalerate dehydrogenase E1 component subunit alpha: STEHIDRAFT_169093; 2-oxoisovalerate dehydrogenase E1 component subunit beta: STEHIDRAFT_52448.
- 1,4-beta-D-Mannan <=> D-Mannose. 1,4-beta-D-Mannan + (n-1) H2O <=> n D-Mannose (R01332, EC 3.2.1.78). Catalysed by mannan endo-1,4-beta-mannosidase: STEHIDRAFT_125463, STEHIDRAFT_169779, STEHIDRAFT_74462.
- Formate <=> CO2. Formate + NAD+ <=> H+ + CO2 + NADH (R00519, EC 1.17.1.9). Catalysed by formate dehydrogenase: STEHIDRAFT_150221, STEHIDRAFT_81660.
- Oxalate <=> Oxalyl-CoA. ATP + Oxalate + CoA <=> AMP + Diphosphate + Oxalyl-CoA (R01558, EC 6.2.1.8). Catalysed by oxalate---CoA ligase: STEHIDRAFT_133320.
- 4-Guanidinobutanamide <=> 4-Guanidinobutanoate. 4-Guanidinobutanamide + H2O <=> 4-Guanidinobutanoate + Ammonia (R03180, EC 3.5.1.4). Catalysed by amidase: STEHIDRAFT_110482, STEHIDRAFT_127264, STEHIDRAFT_149861, STEHIDRAFT_161610, STEHIDRAFT_59868, STEHIDRAFT_83852, STEHIDRAFT_98529.
- D-Arginine <=> 5-Guanidino-2-oxopentanoate. D-Arginine + H2O + Oxygen <=> 5-Guanidino-2-oxopentanoate + Ammonia + Hydrogen peroxide (R02923, EC 1.4.3.3). Catalysed by D-amino-acid oxidase: STEHIDRAFT_127642, STEHIDRAFT_161404, STEHIDRAFT_68352.
- Pyridoxal phosphate <=> Pyridoxamine phosphate. Pyridoxamine phosphate + H2O + Oxygen <=> Pyridoxal phosphate + Ammonia + Hydrogen peroxide (R00277, EC 1.4.3.5). Catalysed by pyridoxamine 5'-phosphate oxidase: STEHIDRAFT_63546.
- Pyridoxamine phosphate <=> Pyridoxamine. ATP + Pyridoxamine <=> ADP + Pyridoxamine phosphate (R02493, EC 2.7.1.35). Catalysed by pyridoxine kinase: STEHIDRAFT_121683.
- D-Gluconic acid <=> D-Glucono-1,5-lactone. D-Glucono-1,5-lactone + H2O <=> D-Gluconic acid (R01519, EC 3.1.1.17). Catalysed by gluconolactonase: STEHIDRAFT_138260, STEHIDRAFT_45584.
- D-Gluconic acid <=> 6-Phospho-D-gluconate. ATP + D-Gluconic acid <=> ADP + 6-Phospho-D-gluconate (R01737, EC 2.7.1.12). Catalysed by gluconokinase: STEHIDRAFT_62058.
- 2-Dehydro-3-deoxy-D-gluconate <=> (4S)-4,6-Dihydroxy-2,5-dioxohexanoate. 2-Dehydro-3-deoxy-D-gluconate + NAD+ <=> (4S)-4,6-Dihydroxy-2,5-dioxohexanoate + NADH + H+ (R01542, EC 1.1.1.127). Catalysed by 2-dehydro-3-deoxy-D-gluconate 5-dehydrogenase: STEHIDRAFT_119847.
- O-Phospho-L-serine <=> L-Cysteine. O-Phospho-L-serine + Hydrogen sulfide <=> L-Cysteine + Orthophosphate (R07274, EC 2.5.1.47). Catalysed by cysteine synthase: STEHIDRAFT_102267, STEHIDRAFT_84109.
- Thiamine <=> 5-(2-Hydroxyethyl)-4-methylthiazole + 4-Amino-5-hydroxymethyl-2-methylpyrimidine. Thiamine + H2O <=> 4-Amino-5-hydroxymethyl-2-methylpyrimidine + 5-(2-Hydroxyethyl)-4-methylthiazole + H+ (R02133, EC 3.5.99.2). Catalysed by hydroxymethylpyrimidine/phosphomethylpyrimidine kinase / thiaminase: STEHIDRAFT_171313.
- N-Formyl-4-amino-5-aminomethyl-2-methylpyrimidine <=> 4-Amino-5-aminomethyl-2-methylpyrimidine. N-Formyl-4-amino-5-aminomethyl-2-methylpyrimidine + H2O <=> 4-Amino-5-aminomethyl-2-methylpyrimidine + Formate (R11313, EC 3.5.1.-). Catalysed by formylaminopyrimidine deformylase / aminopyrimidine aminohydrolase: STEHIDRAFT_76395.
- 4-Amino-5-aminomethyl-2-methylpyrimidine <=> 4-Amino-5-hydroxymethyl-2-methylpyrimidine. 4-Amino-5-aminomethyl-2-methylpyrimidine + H2O <=> 4-Amino-5-hydroxymethyl-2-methylpyrimidine + Ammonia (R09993, EC 3.5.99.2, 3.5.99.-). Catalysed by hydroxymethylpyrimidine/phosphomethylpyrimidine kinase / thiaminase: STEHIDRAFT_171313; formylaminopyrimidine deformylase / aminopyrimidine aminohydrolase: STEHIDRAFT_76395.
- Estrone <=> Estradiol-17beta. Estradiol-17beta + NAD+ <=> Estrone + NADH + H+ (R02352, EC 1.1.1.62). Catalysed by 17beta-estradiol 17-dehydrogenase / very-long-chain 3-oxoacyl-CoA reductase: STEHIDRAFT_153982, STEHIDRAFT_75221.
- Estriol <=> 16alpha-Hydroxyestrone. Estriol + NAD+ <=> 16alpha-Hydroxyestrone + NADH + H+ (R04681, EC 1.1.1.62). Catalysed by 17beta-estradiol 17-dehydrogenase / very-long-chain 3-oxoacyl-CoA reductase: STEHIDRAFT_153982, STEHIDRAFT_75221.
- Estriol <=> 16alpha-Hydroxyestrone. Estriol + NADP+ <=> 16alpha-Hydroxyestrone + NADPH + H+ (R04682, EC 1.1.1.62). Catalysed by 17beta-estradiol 17-dehydrogenase / very-long-chain 3-oxoacyl-CoA reductase: STEHIDRAFT_153982, STEHIDRAFT_75221.
- Estrone <=> Estradiol-17beta. Estradiol-17beta + NADP+ <=> Estrone + NADPH + H+ (R02353, EC 1.1.1.62). Catalysed by 17beta-estradiol 17-dehydrogenase / very-long-chain 3-oxoacyl-CoA reductase: STEHIDRAFT_153982, STEHIDRAFT_75221.
- dTMP <=> dTDP. dTDP + H2O <=> dTMP + Orthophosphate (R02092, EC 3.6.1.5). Catalysed by Golgi apyrase: STEHIDRAFT_42442.
- dTDP <=> dTTP. dTTP + H2O <=> dTDP + Orthophosphate (R02095, EC 3.6.1.5). Catalysed by Golgi apyrase: STEHIDRAFT_42442.
- Thymidine <=> dTMP. dTMP + H2O <=> Thymidine + Orthophosphate (R01569, EC 3.1.3.5, 3.1.3.89). Catalysed by 5'-nucleotidase: STEHIDRAFT_65066; 5'/3'-nucleotidase: STEHIDRAFT_162418, STEHIDRAFT_97740; 5'-deoxynucleotidase: STEHIDRAFT_129372.
- 8-Amino-7-oxononanoate <=> 7,8-Diaminononanoate. Spermidine + 8-Amino-7-oxononanoate <=> N-(3-Aminopropyl)-4-aminobutanal + 7,8-Diaminononanoate (R13517, EC 2.6.1.127). Catalysed by bifunctional dethiobiotin synthetase / spermidine---8-amino-7-oxononanoate transaminase: STEHIDRAFT_128037.
- 7,8-Diaminononanoate <=> 8-Amino-7-(carboxyamino)nonanoate. 7,8-Diaminononanoate + CO2 <=> 8-Amino-7-(carboxyamino)nonanoate (R12933, EC 6.3.3.3). Catalysed by bifunctional dethiobiotin synthetase / spermidine---8-amino-7-oxononanoate transaminase: STEHIDRAFT_128037.
- Biotin <=> Biotinyl-5'-AMP. ATP + Biotin <=> Diphosphate + Biotinyl-5'-AMP (R01074, EC 6.3.4.10, 6.3.4.11, 6.3.4.15, 6.3.4.9). Catalysed by biotin---protein ligase: STEHIDRAFT_146851.
- Biotinyl-5'-AMP <=> Holo-[carboxylase]. Biotinyl-5'-AMP + Apo-[carboxylase] <=> AMP + Holo-[carboxylase] (R05145, EC 6.3.4.10, 6.3.4.11, 6.3.4.15, 6.3.4.9). Catalysed by biotin---protein ligase: STEHIDRAFT_146851.
- Urea <=> Urea-1-carboxylate. ATP + Urea + HCO3- <=> ADP + Orthophosphate + Urea-1-carboxylate (R00774, EC 6.3.4.6). Catalysed by urea/guanidine carboxylase: STEHIDRAFT_60420.
- Urea <=> HCO3-. Urea + 2 H2O <=> HCO3- + 2 Ammonia (R13420, EC 3.5.1.5). Catalysed by urease: STEHIDRAFT_72652.
- HCO3- <=> CO2. HCO3- + H+ <=> CO2 + H2O (R10092, EC 4.2.1.1). Catalysed by carbonic anhydrase: STEHIDRAFT_123835, STEHIDRAFT_146932, STEHIDRAFT_161002, STEHIDRAFT_84855.
- Starch <=> alpha-D-Glucose. Starch + H2O <=> D-Glucose + Starch (R01790, EC 3.2.1.3). Catalysed by glucoamylase: STEHIDRAFT_123978, STEHIDRAFT_58599.
- Starch <=> Dextrin. Starch <=> Dextrin + Maltose (R02112, EC 3.2.1.1). Catalysed by alpha-amylase: STEHIDRAFT_124370, STEHIDRAFT_144628, STEHIDRAFT_149553, STEHIDRAFT_66741, STEHIDRAFT_67444.
- Maltodextrin <=> Maltose. Maltodextrin + H2O <=> Maltose (R11262, EC 3.2.1.1). Catalysed by alpha-amylase: STEHIDRAFT_124370, STEHIDRAFT_144628, STEHIDRAFT_149553, STEHIDRAFT_66741, STEHIDRAFT_67444.
- Maltose <=> D-Glucose. Maltose + H2O <=> 2 D-Glucose (R00028, EC 3.2.1.20). Catalysed by alpha-glucosidase: STEHIDRAFT_116940, STEHIDRAFT_124507, STEHIDRAFT_133084, STEHIDRAFT_151169, STEHIDRAFT_70216.
- 6-Pyruvoyltetrahydropterin <=> 6-Lactoyl-5,6,7,8-tetrahydropterin. 6-Lactoyl-5,6,7,8-tetrahydropterin + NADP+ <=> 6-Pyruvoyltetrahydropterin + NADPH + H+ (R04285, EC 1.1.1.184). Catalysed by carbonyl reductase 1: STEHIDRAFT_98222.
- 7,8-Dihydrobiopterin <=> Sepiapterin. 7,8-Dihydrobiopterin + NADP+ <=> Sepiapterin + NADPH + H+ (R02975, EC 1.1.1.184). Catalysed by carbonyl reductase 1: STEHIDRAFT_98222.
- Tetrahydrobiopterin <=> 7,8-Dihydrobiopterin. Tetrahydrobiopterin + NADP+ <=> 7,8-Dihydrobiopterin + NADPH + H+ (R11765, EC 1.5.1.3). Catalysed by dihydrofolate reductase: STEHIDRAFT_87351.
